Pentose phosphate pathway in Limosilactobacillus reuteri
Subsystem of Lactobacillus reuteri strain 117r (Tjmoutinho/Lactobacillus), a genome-scale metabolic model of Limosilactobacillus reuteri. It holds 15 reactions and 18 genes.
The model file names no subsystems; reactions are grouped by the subsystem or pathway that their identifiers have in BiGG, VMH, KEGG or MetaCyc, so a group may be only a fragment of its pathway.

reaction | equation | compartment | EC | gene rule | PMID
ATP:D-ribose 5-phosphotransferase | ATP + D-Ribose ⇌ ADP + H+ + ribose-5-phosphate | cytosol | 2.7.1.15 | 1598_._324_._peg_._663 or 1598_._324_._peg_._814 | -
ATP:D-ribose-5-phosphate diphosphotransferase | ATP + ribose-5-phosphate ⇌ AMP + H+ + PRPP | cytosol | 2.7.6.1 | 1598_._324_._peg_._2001 or 1598_._324_._peg_._2070 | -
D-Ribose 1,5-phosphomutase | Ribose 1-phosphate ⇌ ribose-5-phosphate | cytosol | 5.4.2.2, 5.4.2.7 | (1598_._324_._peg_._1067 or 1598_._324_._peg_._1263 or 1598_._324_._peg_._319) or 1598_._324_._peg_._998 | -
ATP:2-dehydro-3-deoxy-D-gluconate 6-phosphotransferase | ATP + 2-keto-3-deoxygluconate ⇌ ADP + H+ + 2-Keto-3-deoxy-6-phosphogluconate | cytosol | 2.7.1.178, 2.7.1.45 | 1598_._324_._peg_._1832 or 1598_._324_._peg_._548 | -
2-Deoxy-D-ribose 1-phosphate 1,5-phosphomutase | deoxyribose-1-phosphate ⇌ deoxyribose-5-phosphate | cytosol | 5.4.2.7 | 1598_._324_._peg_._1067 or 1598_._324_._peg_._1263 or 1598_._324_._peg_._319 | -
2-deoxy-D-ribose-5-phosphate acetaldehyde-lyase (D-glyceraldehyde-3-phosphate-forming) | deoxyribose-5-phosphate ⇌ Acetaldehyde + Glyceraldehyde3-phosphate | cytosol | 4.1.2.4 | 1598_._324_._peg_._1264 | -
Sedoheptulose-7-phosphate:D-glyceraldehyde-3-phosphate glycolaldehyde transferase | Glyceraldehyde3-phosphate + Sedoheptulose7-phosphate → ribose-5-phosphate + D-Xylulose5-phosphate | cytosol | 2.2.1.1 | - | -
D-Ribulose-5-phosphate 3-epimerase | D-Ribulose5-phosphate ⇌ D-Xylulose5-phosphate | cytosol | 5.1.3.1 | 1598_._324_._peg_._1572 | -
D-Xylulose 5-phosphate D-glyceraldehyde-3-phosphate-lyase (adding phosphate; acetyl-phosphate-forming) | Phosphate + D-Xylulose5-phosphate → H2O + Glyceraldehyde3-phosphate + Acetylphosphate | cytosol | 4.1.2.22, 4.1.2.9 | 1598_._324_._peg_._981 | -
Deoxyribokinase | ADP + H+ + deoxyribose-5-phosphate ⇌ ATP + Thyminose | cytosol | 2.7.1.15 | 1598_._324_._peg_._663 or 1598_._324_._peg_._814 | -
ATP:D-Gluconate 6-phosphotransferase | ATP + GLCN ⇌ ADP + H+ + 6-Phospho-D-gluconate | cytosol | 2.7.1.12 | (1598_._324_._peg_._1857 or 1598_._324_._peg_._1860) or (1598_._324_._peg_._1857 or 1598_._324_._peg_._1860) | -
6-Phospho-D-gluconate:NADP+ 2-oxidoreductase (decarboxylating) | NADP + 6-Phospho-D-gluconate → NADPH + CO2 + D-Ribulose5-phosphate | cytosol | 1.1.1.351, 1.1.1.44 | 1598_._324_._peg_._197 | -
D-ribose-5-phosphate aldose-ketose-isomerase | D-Ribulose5-phosphate → ribose-5-phosphate | cytosol | 5.3.1.6 | - | -
beta-D-Glucose-6-phosphate:NADP+ 1-oxoreductase | NADP + beta-D-Glucose 6-phosphate ⇌ NADPH + H+ + 6-phospho-D-glucono-1-5-lactone | cytosol | 1.1.1.49 | 1598_._324_._peg_._196 | -
6-Phospho-D-glucono-1,5-lactone lactonohydrolase | H2O + 6-phospho-D-glucono-1-5-lactone → H+ + 6-Phospho-D-gluconate | cytosol | 3.1.1.31 | 1598_._324_._peg_._2102 | -